Pathway: Biosynthesis of nucleotide sugars - Pseudomonas cucumis
KEGG pathway pcuc01250
Organism: Pseudomonas cucumis (Prokaryotes > Bacteria > other Gammaproteobacteria > Pseudomonas)
Genes are placed on KEGG's reference pathway by orthology. The organism may not use every step.
Only part of this genome's gene assignments is listed here.
Class: Pathway map

[UDP-MurNAc biosynthesis, Fru-6P => UDP-MurNAc (module M00995, complete in this genome)]
1) D-Fructose 6-phosphate => D-Glucosamine 6-phosphate. L-Glutamine + D-Fructose 6-phosphate <=> L-Glutamate + D-Glucosamine 6-phosphate (R00768, EC 2.6.1.16). Catalysed by glutamine---fructose-6-phosphate transaminase (isomerizing): PSH97_22765, glmS (PSH97_28350).
2) D-Glucosamine 6-phosphate => alpha-D-Glucosamine 1-phosphate. alpha-D-Glucosamine 1-phosphate <=> D-Glucosamine 6-phosphate (R02060, EC 5.4.2.10). Catalysed by phosphoglucosamine mutase: glmM (PSH97_03665).
3) alpha-D-Glucosamine 1-phosphate => N-Acetyl-alpha-D-glucosamine 1-phosphate. Acetyl-CoA + alpha-D-Glucosamine 1-phosphate <=> CoA + N-Acetyl-alpha-D-glucosamine 1-phosphate (R05332, EC 2.3.1.157). Catalysed by bifunctional UDP-N-acetylglucosamine pyrophosphorylase / glucosamine-1-phosphate N-acetyltransferase: glmU (PSH97_28360).
4) N-Acetyl-alpha-D-glucosamine 1-phosphate => UDP-N-acetyl-alpha-D-glucosamine. UTP + N-Acetyl-alpha-D-glucosamine 1-phosphate <=> Diphosphate + UDP-N-acetyl-alpha-D-glucosamine (R00416, EC 2.7.7.23). Catalysed by bifunctional UDP-N-acetylglucosamine pyrophosphorylase / glucosamine-1-phosphate N-acetyltransferase: glmU.
5) UDP-N-acetyl-alpha-D-glucosamine => UDP-N-acetyl-3-(1-carboxyvinyl)-D-glucosamine. Phosphoenolpyruvate + UDP-N-acetyl-alpha-D-glucosamine <=> UDP-N-acetyl-3-(1-carboxyvinyl)-D-glucosamine + Orthophosphate (R00660, EC 2.5.1.7). Catalysed by UDP-N-acetylglucosamine 1-carboxyvinyltransferase: murA (PSH97_04225).
6) UDP-N-acetyl-3-(1-carboxyvinyl)-D-glucosamine => UDP-N-acetylmuramate. UDP-N-acetylmuramate + NAD+ <=> UDP-N-acetyl-3-(1-carboxyvinyl)-D-glucosamine + NADH + H+ (R03191, EC 1.3.1.98). Catalysed by UDP-N-acetylmuramate dehydrogenase: PSH97_10730, murB (PSH97_20705). Alternatively: UDP-N-acetylmuramate + NADP+ <=> UDP-N-acetyl-3-(1-carboxyvinyl)-D-glucosamine + NADPH + H+ (R03192, EC 1.3.1.98). Catalysed by UDP-N-acetylmuramate dehydrogenase: PSH97_10730, murB.

[CMP-KDO biosynthesis, ribulose-5P => CMP-KDO (module M00063, complete in this genome)]
1) D-Ribulose 5-phosphate => D-Arabinose 5-phosphate. D-Arabinose 5-phosphate <=> D-Ribulose 5-phosphate (R01530, EC 5.3.1.13). Catalysed by arabinose-5-phosphate isomerase: PSH97_04190.
2) D-Arabinose 5-phosphate => 3-Deoxy-D-manno-octulosonate 8-phosphate. 3-Deoxy-D-manno-octulosonate 8-phosphate + Orthophosphate <=> Phosphoenolpyruvate + D-Arabinose 5-phosphate + H2O (R03254, EC 2.5.1.55). Catalysed by 2-dehydro-3-deoxyphosphooctonate aldolase (KDO 8-P synthase): kdsA (PSH97_05395).
3) 3-Deoxy-D-manno-octulosonate 8-phosphate => 3-Deoxy-D-manno-octulosonate. 3-Deoxy-D-manno-octulosonate 8-phosphate + H2O <=> 3-Deoxy-D-manno-octulosonate + Orthophosphate (R03350, EC 3.1.3.45). Catalysed by 3-deoxy-D-manno-octulosonate 8-phosphate phosphatase (KDO 8-P phosphatase): PSH97_04185.
4) 3-Deoxy-D-manno-octulosonate => CMP-3-deoxy-D-manno-octulosonate. CTP + 3-Deoxy-D-manno-octulosonate <=> Diphosphate + CMP-3-deoxy-D-manno-octulosonate (R03351, EC 2.7.7.38). Catalysed by 3-deoxy-manno-octulosonate cytidylyltransferase (CMP-KDO synthetase): kdsB (PSH97_20715).

[dTDP-L-Rha biosynthesis, Glc-1P => dTDP-L-Rha (module M00793, complete in this genome)]
1) D-Glucose 1-phosphate => dTDP-glucose. dTTP + D-Glucose 1-phosphate <=> Diphosphate + dTDP-glucose (R02328, EC 2.7.7.24). Catalysed by glucose-1-phosphate thymidylyltransferase: rfbA (PSH97_10790), rfbA (PSH97_20175).
2) dTDP-glucose => dTDP-4-oxo-6-deoxy-D-glucose. dTDP-glucose <=> dTDP-4-oxo-6-deoxy-D-glucose + H2O (R06513, EC 4.2.1.46). Catalysed by dTDP-glucose 4,6-dehydratase: rfbB (PSH97_10785), rfbB (PSH97_20185).
3) dTDP-4-oxo-6-deoxy-D-glucose <=> dTDP-4-dehydro-beta-L-rhamnose (R06514, EC 5.1.3.13). Catalysed by dTDP-4-dehydrorhamnose 3,5-epimerase: rfbC (PSH97_01305), PSH97_07820, rfbC (PSH97_10795).
4) dTDP-4-dehydro-beta-L-rhamnose => dTDP-L-rhamnose. dTDP-L-rhamnose + NADP+ <=> dTDP-4-dehydro-beta-L-rhamnose + NADPH + H+ (R02777, EC 1.1.1.133). Catalysed by dTDP-4-dehydrorhamnose reductase: rfbD (PSH97_20180), PSH97_24865.

[UDP-MurNAc biosynthesis, anhMurNAc => UDP-MurNAc (module M00996, complete in this genome)]
1) 1,6-Anhydro-N-acetyl-beta-muramate => N-Acetylmuramic acid 6-phosphate. ATP + 1,6-Anhydro-N-acetyl-beta-muramate + H2O <=> ADP + N-Acetylmuramic acid 6-phosphate (R12755, EC 2.7.1.170). Catalysed by anhydro-N-acetylmuramic acid kinase: PSH97_25270.
2) N-Acetylmuramic acid 6-phosphate => N-Acetylmuramate. N-Acetylmuramic acid 6-phosphate + H2O <=> N-Acetylmuramate + Orthophosphate (R11785, EC 3.1.3.105). Catalysed by N-acetyl-D-muramate 6-phosphate phosphatase: mupP (PSH97_20255).
3) N-Acetylmuramate => N-Acetylmuramic acid alpha-1-phosphate. N-Acetylmuramate + ATP <=> N-Acetylmuramic acid alpha-1-phosphate + ADP (R11024, EC 2.7.1.221). Catalysed by N-acetylmuramate 1-kinase: PSH97_25420.
4) N-Acetylmuramic acid alpha-1-phosphate => UDP-N-acetylmuramate. N-Acetylmuramic acid alpha-1-phosphate + UTP <=> UDP-N-acetylmuramate + Diphosphate (R11025, EC 2.7.7.99). Catalysed by N-acetyl-alpha-D-muramate 1-phosphate uridylyltransferase: PSH97_25415.

[UDP-Glc biosynthesis, Glc => UDP-Glc (module M00549, complete in this genome)]
1) alpha-D-Glucose => alpha-D-Glucose 6-phosphate. ATP + alpha-D-Glucose <=> ADP + alpha-D-Glucose 6-phosphate (R01786, EC 2.7.1.2). Catalysed by glucokinase: PSH97_21325.
2) alpha-D-Glucose 6-phosphate => D-Glucose 1-phosphate. D-Glucose 1-phosphate <=> alpha-D-Glucose 6-phosphate (R00959, EC 5.4.2.2). Catalysed by phosphoglucomutase: pgm (PSH97_13875).
3) D-Glucose 1-phosphate => UDP-glucose. UTP + D-Glucose 1-phosphate <=> Diphosphate + UDP-glucose (R00289, EC 2.7.7.9). Catalysed by UTP--glucose-1-phosphate uridylyltransferase: galU (PSH97_10750), galU (PSH97_14730).

[UDP-QuiNAc biosynthesis, UDP-GlcNAc => UDP-QuiNAc (module M01009, complete in this genome)]
1) UDP-N-acetyl-alpha-D-glucosamine => UDP-2-acetamido-4-dehydro-2,6-dideoxyglucose. UDP-N-acetyl-alpha-D-glucosamine <=> UDP-2-acetamido-4-dehydro-2,6-dideoxyglucose + H2O (R10266, EC 4.2.1.135). Catalysed by UDP-N-acetylglucosamine 4,6-dehydratase: PSH97_20100.
2) UDP-2-acetamido-4-dehydro-2,6-dideoxyglucose => UDP-2-acetamido-2,6-dideoxy-alpha-D-glucose. UDP-2-acetamido-4-dehydro-2,6-dideoxyglucose + NADPH + H+ <=> UDP-2-acetamido-2,6-dideoxy-alpha-D-glucose + NADP+ (R12556, EC 1.1.1.426). Catalysed by UDP-N-acetyl-alpha-D-quinovosamine dehydrogenase: PSH97_20165. Alternatively: UDP-2-acetamido-4-dehydro-2,6-dideoxyglucose + NADH + H+ <=> UDP-2-acetamido-2,6-dideoxy-alpha-D-glucose + NAD+ (R12760, EC 1.1.1.426). Catalysed by UDP-N-acetyl-alpha-D-quinovosamine dehydrogenase: PSH97_20165.

[GDP-D-Rha biosynthesis, GDP-Man => GDP-D-Rha (module M01018, complete in this genome)]
1) GDP-mannose => GDP-4-dehydro-6-deoxy-D-mannose. GDP-mannose <=> GDP-4-dehydro-6-deoxy-D-mannose + H2O (R00888, EC 4.2.1.47). Catalysed by GDPmannose 4,6-dehydratase: gmd (PSH97_28265).
2) GDP-4-dehydro-6-deoxy-D-mannose => GDP-6-deoxy-D-mannose. GDP-6-deoxy-D-mannose + NAD+ <=> GDP-4-dehydro-6-deoxy-D-mannose + NADH + H+ (R03397, EC 1.1.1.281). Catalysed by GDP-4-dehydro-6-deoxy-D-mannose reductase: PSH97_28260. Alternatively: GDP-6-deoxy-D-mannose + NADP+ <=> GDP-4-dehydro-6-deoxy-D-mannose + NADPH + H+ (R03399, EC 1.1.1.281). Catalysed by GDP-4-dehydro-6-deoxy-D-mannose reductase: PSH97_28260.

[UDP-GlcA/GalA biosynthesis, UDP-Glc => UDP-GlcA => UDP-GalA (module M00999, complete in this genome)]
1) UDP-glucose => UDP-glucuronate. UDP-glucose + H2O + 2 NAD+ <=> UDP-glucuronate + 2 NADH + 2 H+ (R00286, EC 1.1.1.22). Catalysed by UDPglucose 6-dehydrogenase: PSH97_11035, PSH97_14355.
2) UDP-glucuronate <=> UDP-D-galacturonate (R01385, EC 5.1.3.6). Catalysed by UDP-glucuronate 4-epimerase: PSH97_11030, PSH97_17855.

[ADP-LDmanHep biosynthesis, sedoheptulose-7P => ADP-LDmanHep (module M00064, partly present)]
1) Sedoheptulose 7-phosphate <=> D-glycero-beta-D-manno-Heptose 7-phosphate (R05645, EC 5.3.1.28). Catalysed by D-sedoheptulose 7-phosphate isomerase: PSH97_22900.
2) D-glycero-beta-D-manno-Heptose 7-phosphate => D-glycero-beta-D-manno-Heptose 1,7-bisphosphate. ATP + D-glycero-beta-D-manno-Heptose 7-phosphate <=> ADP + D-glycero-beta-D-manno-Heptose 1,7-bisphosphate (R05646, EC 2.7.1.167). Catalysed by D-beta-D-heptose 7-phosphate kinase / D-beta-D-heptose 1-phosphate adenosyltransferase: hldE (PSH97_02265).
3) D-glycero-beta-D-manno-Heptose 1,7-bisphosphate => D-glycero-beta-D-manno-Heptose 1-phosphate. D-glycero-beta-D-manno-Heptose 1,7-bisphosphate + H2O <=> D-glycero-beta-D-manno-Heptose 1-phosphate + Orthophosphate (R05647, EC 3.1.3.82). Catalysed by D-glycero-D-manno-heptose 1,7-bisphosphate phosphatase: gmhB (PSH97_00055).
4) D-glycero-beta-D-manno-Heptose 1-phosphate => ADP-D-glycero-beta-D-manno-heptose. ATP + D-glycero-beta-D-manno-Heptose 1-phosphate <=> Diphosphate + ADP-D-glycero-beta-D-manno-heptose (R05644, EC 2.7.7.70). Catalysed by D-beta-D-heptose 7-phosphate kinase / D-beta-D-heptose 1-phosphate adenosyltransferase: hldE.
5) ADP-D-glycero-beta-D-manno-heptose => ADP-L-glycero-beta-D-manno-heptose. Reaction R05176.

[CDP-Abe biosynthesis, Glc-1P => CDP-Abe (module M01030, partly present)]
1) D-Glucose 1-phosphate => CDP-glucose. CTP + D-Glucose 1-phosphate <=> Diphosphate + CDP-glucose (R00956, EC 2.7.7.33). Catalysed by glucose-1-phosphate cytidylyltransferase: rfbF (PSH97_07810).
2) CDP-glucose => CDP-4-dehydro-6-deoxy-D-glucose. CDP-glucose <=> CDP-4-dehydro-6-deoxy-D-glucose + H2O (R02426, EC 4.2.1.45). Catalysed by CDP-glucose 4,6-dehydratase: rfbG (PSH97_07815).
3) CDP-4-dehydro-6-deoxy-D-glucose => CDP-4-dehydro-3,6-dideoxy-D-glucose. CDP-4-dehydro-3,6-dideoxy-D-glucose + NAD+ + H2O <=> CDP-4-dehydro-6-deoxy-D-glucose + NADH + H+ (R03391, EC 1.17.1.1). Catalysed by CDP-4-dehydro-6-deoxyglucose reductase, E3: PSH97_26970. Alternatively: CDP-4-dehydro-3,6-dideoxy-D-glucose + NADP+ + H2O <=> CDP-4-dehydro-6-deoxy-D-glucose + NADPH + H+ (R03392, EC 1.17.1.1). Catalysed by CDP-4-dehydro-6-deoxyglucose reductase, E3: PSH97_26970.
4) CDP-4-dehydro-3,6-dideoxy-D-glucose => CDP-abequose. Reaction R08711.

[GDP-D-Rha4N biosynthesis, Fru-6P => GDP-D-Rha4N (module M01006, partly present)]
1) D-Fructose 6-phosphate <=> D-Mannose 6-phosphate. D-Mannose 6-phosphate <=> D-Fructose 6-phosphate (R00772, EC 5.3.1.8). Catalysed by mannose-1-phosphate guanylyltransferase / mannose-6-phosphate isomerase: PSH97_04585, PSH97_28270.
2) D-Mannose 6-phosphate => D-Mannose 1-phosphate. Reaction R01818.
3) D-Mannose 1-phosphate => GDP-mannose. GTP + D-Mannose 1-phosphate <=> Diphosphate + GDP-mannose (R00885, EC 2.7.7.13). Catalysed by mannose-1-phosphate guanylyltransferase / mannose-6-phosphate isomerase: PSH97_04585, PSH97_28270.
4) GDP-mannose => GDP-4-dehydro-6-deoxy-D-mannose. Reaction R00888 (gmd), as in step 1 of module M01018.
5) GDP-4-dehydro-6-deoxy-D-mannose => GDP-4-amino-4,6-dideoxy-alpha-D-mannose. Reaction R10460.

[GDP-DDmanHep biosynthesis, sedoheptulose-7P => GDP-DDmanHep (module M01028, partly present)]
1) Sedoheptulose 7-phosphate <=> D-glycero-alpha-D-manno-Heptose 7-phosphate (R09769, EC 5.3.1.28). Catalysed by D-sedoheptulose 7-phosphate isomerase: PSH97_22900.
2) D-glycero-alpha-D-manno-Heptose 7-phosphate => D-glycero-alpha-D-manno-Heptose 1,7-bisphosphate. Reaction R09770.
3) D-glycero-alpha-D-manno-Heptose 1,7-bisphosphate => D-glycero-alpha-D-manno-Heptose 1-phosphate. D-glycero-alpha-D-manno-Heptose 1,7-bisphosphate + H2O <=> D-glycero-alpha-D-manno-Heptose 1-phosphate + Orthophosphate (R09771, EC 3.1.3.83). Catalysed by D-glycero-D-manno-heptose 1,7-bisphosphate phosphatase: gmhB.
4) D-glycero-alpha-D-manno-Heptose 1-phosphate => GDP-D-glycero-alpha-D-manno-heptose. Reaction R09772.

[Further reactions]
- UDP-N-acetyl-alpha-D-glucosamine => UDP-2-acetamido-2,6-dideoxy-beta-L-arabino-hexos-4-ulose. UDP-N-acetyl-alpha-D-glucosamine <=> UDP-2-acetamido-2,6-dideoxy-beta-L-arabino-hexos-4-ulose + H2O (R09697, EC 4.2.1.115). Catalysed by UDP-N-acetylglucosamine 4,6-dehydratase: pseB (PSH97_07850).
- Pseudaminic acid => CMP-pseudaminic acid. Pseudaminic acid + CTP <=> CMP-pseudaminic acid + Diphosphate (R09843, EC 2.7.7.81). Catalysed by pseudaminic acid cytidylyltransferase: pseF (PSH97_07860).
- UDP-N-acetyl-alpha-D-glucosamine <=> UDP-N-acetyl-D-mannosamine (R00420, EC 5.1.3.14). Catalysed by UDP-N-acetylglucosamine 2-epimerase (non-hydrolysing): wecB (PSH97_03510).
- UDP-glucose <=> UDP-alpha-D-galactose (R00291, EC 5.1.3.2). Catalysed by UDP-glucose 4-epimerase: PSH97_11655, galE (PSH97_15725), PSH97_24860.
- GDP-mannose => GDP-D-mannuronate. GDP-mannose + H2O + 2 NAD+ <=> GDP-D-mannuronate + 2 NADH + 2 H+ (R00880, EC 1.1.1.132). Catalysed by GDP-mannose 6-dehydrogenase: PSH97_04640.
- alpha-D-Glucose 6-phosphate <=> D-Fructose 6-phosphate (R13199, EC 5.3.1.9). Catalysed by glucose-6-phosphate isomerase: pgi (PSH97_23725).
- N-Acetyl-D-glucosamine => N-Acetyl-alpha-D-glucosamine 1-phosphate. N-Acetyl-D-glucosamine + ATP <=> N-Acetyl-alpha-D-glucosamine 1-phosphate + ADP (R08968, EC 2.7.1.162, 2.7.1.-). Catalysed by N-acetylmuramate 1-kinase: PSH97_25420.
- D-Fructose => D-Fructose 6-phosphate. ATP + D-Fructose <=> ADP + D-Fructose 6-phosphate (R00760, EC 2.7.1.4). Catalysed by fructokinase: PSH97_13730.

[Modules complete in this genome]
- CMP-KDO biosynthesis, ribulose-5P => CMP-KDO (M00063)
- UDP-Glc biosynthesis, Glc => UDP-Glc (M00549)
- dTDP-L-Rha biosynthesis, Glc-1P => dTDP-L-Rha (M00793)
- UDP-GlcNAc biosynthesis, prokaryotes, Fru-6P => UDP-GlcNAc (M00909)
- UDP-MurNAc biosynthesis, Fru-6P => UDP-MurNAc (M00995)
- UDP-GlcA/GalA biosynthesis, UDP-Glc => UDP-GlcA => UDP-GalA (M00999)
- UDP-QuiNAc biosynthesis, UDP-GlcNAc => UDP-QuiNAc (M01009)
- UDP-MurNAc biosynthesis, anhMurNAc => UDP-MurNAc (M00996)
- GDP-D-Rha biosynthesis, GDP-Man => GDP-D-Rha (M01018)
